One subsystem of AGORA2 Escherichia coli SEPT362, a genome-scale metabolic model of Escherichia coli SEPT362, version 2.01: 577 reactions and 108 genes.

- ATP + H2O => ADP + H+ + phosphate in the cytosol. Demand for ATP, Cytosolic, no gene assigned.
- => DNA replication in the cytosol. DNA replication, encoded by A364_RS21965 and A364_RS06125 and A364_RS05515 and A364_RS18760 and unknown gene and A364_RS21280 and (A364_RS00300 or A364_RS30470 or A364_RS01815 or A364_RS01450 or A364_RS04160 or A364_RS01790) and unknown genes and A364_RS06110 and A364_RS18005 and A364_RS12800 and A364_RS09490 and unknown genes and A364_RS06115 and A364_RS23300 and A364_RS00840 and A364_RS13620 and A364_RS09600 and A364_RS04790 and unknown genes.
- => Protein biosynthesis in the cytosol. Protein biosynthesis, encoded by A364_RS16580 and A364_RS08100 and A364_RS12865 and A364_RS08110 and A364_RS06445 and A364_RS08225 and A364_RS06105 and A364_RS08135 and A364_RS08210 and A364_RS04540 and A364_RS08520 and A364_RS16190 and A364_RS08160 and A364_RS08170 and A364_RS19930 and A364_RS11915 and A364_RS08105 and (A364_RS22830 or A364_RS08200) and A364_RS08190 and A364_RS08815 and A364_RS11900 and A364_RS00845 and A364_RS07990 and A364_RS08180 and A364_RS24075 and A364_RS08095 and A364_RS06845 and A364_RS08185 and A364_RS04535 and A364_RS08155 and A364_RS08710 and A364_RS24090 and unknown gene and A364_RS21270 and A364_RS08120 and A364_RS23375 and A364_RS08090 and A364_RS12360 and A364_RS06840 and A364_RS03470 and A364_RS24715 and A364_RS08115 and A364_RS07985 and A364_RS03485 and A364_RS08165 and A364_RS08205 and A364_RS16200 and A364_RS23280 and unknown gene and A364_RS14185 and A364_RS16205 and A364_RS19515 and A364_RS08150 and A364_RS04530 and unknown gene and A364_RS08145 and A364_RS06450 and A364_RS03475 and A364_RS08260 and A364_RS08130 and A364_RS08515 and A364_RS08175 and unknown gene and A364_RS21690 and A364_RS08215 and A364_RS11670 and A364_RS16185 and A364_RS16180 and A364_RS08140 and A364_RS15470 and A364_RS07800 and A364_RS08715 and A364_RS18810 and A364_RS15420 and A364_RS08125 and (A364_RS01630 or A364_RS22825 or A364_RS04785) and (A364_RS10645 or A364_RS03900).
- => RNA transcription in the cytosol. RNA transcription, encoded by A364_RS12090 and A364_RS04525 and unknown gene and A364_RS08220 and A364_RS04520 and A364_RS09375 and A364_RS00835 and unknown gene and A364_RS06100 and A364_RS11910 and A364_RS13170 and unknown gene and A364_RS08795.
Boundary reactions, cytosol, leaves the system: 4-Hydroxy-benzyl alcohol; 5-deoxyribose; 5-Methylthio-D-ribose; S-Adenosyl-4-methylthio-2-oxobutanoate; glycolaldehyde; Hydroquinone; Sodium; Biotin; 5-Deoxyadenosine; glycine betaine; KDO(2)-lipid IV(A) with laurate; [ThiS protein].
Boundary reactions, cytosol, both ways: 4,5-dihydroxy-2,3-pentanedione; Produced biomass; Peptidoglycan polymer (n-1 subunits); 5,6-Dimethylbenzimidazole; Sulfur; Thiocarboxy-[ThiS protein].
Boundary reactions, extracellular space, both ways: 1,5-Diaminopentane; 1-hydroxy S-ibuprofen; 1-hydroxy S-ibuprofen-glucuronide; 1-OH-midazolam-glucuronide; 1-OH-midazolam; 2-Dehydro-3-deoxy-D-gluconate; 2-Demethylmenaquinone 8; 2-hydroxy-atorvastatin-acid / ortho-hydroxy-atorvastatin acid; 2-hydroxy-atorvastatin-acyl-glucuronide; 2-hydroxy-atorvastatin-lactone / ortho-hydroxy-atorvastatin lactone; 2-hydroxy-atorvastatin-lactone-glucuronide; 2-hydroxy-S-ibuprofen; 2-hydroxy S-ibuprofen-glucuronide; 2-Hydroxyphenylacetate; 2-Oxobutanoate; 2-Hydroxycarbamazepine; 2-Hydroxy Carbamazepine Glucuronide; 2-Hydroxymetronidazole; 2-Hydroxymetronidazole Glucuronide; L-dopa; 3-hydroxy S-ibuprofen; 3-hydroxy S-ibuprofen-glucuronide; 3-methoxy-acetaminophen; 3-Hydroxycarbamazepine; 3-Hydroxy Carbamazepine Glucuronide; 3-Hydroxydesloratadine; 3-Hydroxydesloratadine Glucuronide; 3-Hydroxy N-Desethylamiodarone (3-Hydroxy_MDEA) (M8); 3-Hydroxy N-Desethylamiodarone Glucuronide (3-Hydroxy_MDEA_Glc) (M15); 3-Hydroxymorphinan; 3-Hydroxymorphinan O-Glucuronide; 4-Aminobutanoate; 4-Aminobenzoate; 4-Dehydroxytempol; 4-Dehydroxytempol 1-O-Glucuronide; 4-OH-midazolam-glucuronide; 4-Hydroxydiclofenac; 4-Hydroxydiclofenac Glucuronide; 4-Hydroxybenzyl Ketoprofen; 4-Hydroxybenzyl Ketoprofen Glucuronide; 4-Hydroxy Levamisole (M1); 4-Hydroxy Levamisole Glucuronide; 4-Hydroxymethamphetamine; 4-Hydroxymethamphetamine Glucuronide; 4-Hydroxypropanolol; 4-Hydroxypropranolol Glucuronide; 4-Hydroxytriazolam; 4-Hydroxy Triazolam Glucuronide; 4-Hydroxyvoriconazole; 4-Hydroxyvoriconazole Glucuronide; 4-OH-midazolam; 5-Aminosalicylic Acid (Mesalamine); 5-Fluorouracil; 5-Methyltetrahydrofolate; 5-Hydroxy-Sulfapyridine; 5-Hydroxy-Sulfapyridine-O-Glucuronide; 5-hydroxy-fluvastatin; 5-hydroxy-fluvastatin-glucuronide; 6-beta-OH-gliclazide; 6-beta-OH-gliclazide-glucuronide; 6-hydroxy-fluvastatin; 6-hydroxy-fluvastatin-glucuronide; 7-Aminoclonazepam; 7-beta-OH-gliclazide; 7-beta-OH-gliclazide-glucuronide; 7-Dehydrochenodeoxycholate; 3alpha,12alpha-Dihydroxy-7-oxo-5beta-cholanate; 7-hydroxy-Efavirenz; 7-hydroxy-Efavirenz Glucuronide; 8,14-Dihydroxyefavirenz; 8,14-Dihydroxyefavirenz Glucuronide; 8-hydroxy-Efavirenz; 8-hydroxy-Efavirenz Glucuronide; chenodeoxycholate; L-cysteate(1-); N-Hydroxylated Phenacetin; N-Hydroxylated Phenacetin Glucuronide; R-6-Hydroxywarfarin; R-6-Hydroxywarfarin Glucuronate; R-7-Hydroxywarfarin; R-7-Hydroxy Warfarin Glucuronate; R-8-Hydroxywarfarin; R-8-Hydroxywarfarin Glucuronate; S-4-Hydroxywarfarin; S-4-Hydroxywarfarin Glucuronate; S-6-Hydroxywarfarin; S-6-Hydroxywarfarin Glucuronate; Acetate; N-Acetyl-5-Aminosalicylic Acid; Acetyl 4-Aminobenzoylglycine; Acetyl 4-Aminobenzoylglycine Glucuronide; Acetoacetate; Acetaldehyde; N-acetyl-D-glucosamine; N-Acetylisoniazid; acetaminophen/ paracetamol; Acetaminophen Glucuronide; Acetaminophen glucuronide; Adenosine; Adenosylcobalamin; 2-Oxoglutarate; D-alanine; L-alanine; L-alanyl-L-aspartate; L-alanyl-L-glutamine; L-alanyl-L-glutamate; L-alanylglycine; L-alanyl-L-histidine; L-alanyl-L-leucine; L-alanyl-L-threonine; Allantoin; 4-Hydroxyalprazolam; 4-Hydroxyalprazolam Glucuronide; Alpha-Hydroxyalprazolam; Alpha-Hydroxyalprazolam Glucuronide; Desmethylalfentanil (AM14); Desmethylalfentanil Glucuronide (AM14 Glucuronide); AM1c (cyclosporine); AM1c-glucuronide (cyclosporine); N-(4-Hydroxyphenyl)Propanamide (AM5); N-(4-Hydroxyphenyl)Propanamide Glucuronide (AM5 Glucuronide); Desmethylnoralfentanil (AM6); Desmethylnoralfentanil Glucuronide (AM6 Glucuronide); Amiodarone; Carboxylamiodarone (M12); Carboxylamiodarone Glucuronide (M19); Amiodarone Glucuronide (M16); 4-Aminobenzoylglycine; 4-Aminobenzoylglycine Glucuronide; Oxidation Product Of M3 M6; Amantadine M6 Glucuronide; 7-Amino Nitrozepam; L-arabinose; Arbutin; L-arginine; L-asparagine; arsenite; arsenate; L-aspartate; atorvastatin-acid; atorvastatin-acyl-glucuronide / G2; atorvastatin-ether-glucuronide -G1; atorvastatin-lactone; atorvastatin-lactone-ether-glucuronide / G3; (Bis-(P-Hydroxyphenyl)-Pyridyl-2-Methane; Bis-(P-Hydroxy-Phenyl)-Pyridyl-2-Methane Glucuronide; BILR 355; BILR M10; BILR M12; BILR M14.
Boundary reactions, extracellular space, both ways: BILR M15; BILR M16; BILR M7; Bosentan; Bosentan Glucuronide; Biotin; Butyrate; butanesulfonate; benzoate; Benzoic Acid Glucuronide; Benzamide; calcium(2+); S-carboxy ibuprofen; S-carboxy ibuprofen glucuronide; Cob(I)alamin; Cob(II)alamin; Carbamazepine; Carbamazepine Glucuronide; Cadmium; CD6168; CD6168 Glucuronide; L-cysteinylglycine; Chloramphenicol; Chloramphenicol 3-Glucuronide; Choline; Cholate; Citrate; Chloride; Celecoxib; Carboxycelecoxib; Carboxycelecoxib Glucuronide; Celecoxib Glucuronide; Clopidogrel Carboxylic Acid; Clopidogrel Acyl-Beta-D-Glucuronide; Carbon dioxide; Co2+; L-Carnitine; cerivastatin-M1; cerivastatin-M23; cytosine; crotonobetaine; Cu2+; cerivastatin-M1-glucuronide; cerivastatin-M23-glucuronide; Cyanate; Cytidine; Clonazepam; Deaminated Amiodarone (M5); Deaminated Amiodarone Glucuronide (M14); 2-deoxyadenosine; Diclofenac; Diclofenac Acyl Glucuronide; Deoxycytidine; Di-N-Desethylamiodarone (DDEA); Di-N-Desethylamiodarone Glucuronide Conjugate (DDEA_Glc); Desmethylastemizole; Desmethylastemozole Glucuronide; Gemcitabine; 2,2-Difluorodeoxyuridine; Deoxyguanosine; 2,3-dihydroxicinnamic acid; 3-(2,3-Dihydroxyphenyl)propanoate; Digoxin; Digoxin 16-Glucuronide; Deoxyinosine; Deleobuvir; Deleobuvir Glucuronide; Dimethylamine; Dimethyl sulfide; Dimethyl sulfoxide; 5-O-Desmethyl Donepezil; 6-O-Desmethyldonepezil; Donepezil Metabolite M11; Donepezil Metabolite M12; Donepezil Metabolite M13; Donepezil Metabolite M14; Donepezil Metabolite M9; Etravarine Dihydroxylated (M4, M5, M6); Etravarine Dihydroxylated Glucuronide; Dihydroxyvoriconazole; Dihydroxyvoriconazole Glucuronide; Dopamine; 2-deoxy-D-ribose; Deoxyuridine; Dextrorphan; Dextrorphan O-Glucuronide; Efavirenz; Efavirenz Glucuronide; Eltrombopag; Eltrombopag Glucuronide (M2); Eltrombopag M3 (Glucuronide Conjugate); Eltrombopag M4 (Glucuronide Conjugate); Estradiol c; 17beta-estradiol 3-glucosiduronic acid; Estriol c; 16-Glucuronide-estriol; Estrone cytosol; estrone 3-glucosiduronic acid; Ethanolamine; ethanesulfonate; Ethanol; Ezetimibe; Ezetimibe Glucuronide; formaldehyde; 5-Fluorocytosine; Fe2+; Fe3+; Ferrichrome; Folate; Formate; D-Fructose; D-Fructuronate; L-Fucose 1-phosphate; Fumarate; fluvastatin; fluvstatin-glucuronide; des-isopropyl-dihydro-fluvastatin-tetranor; des-isopropyl-dihydro-fluvastatin-tetranor-glucuronide; D-Glucose 6-phosphate; D-Galactose; D-Galactarate; D-Galactonate; galactitol; D-Galacturonate; D-Glucosamine; gamma-butyrobetaine; glucuronide-conjugate of 3-methoxy-acetaminophen; D-glucose; D-gluconate; D-glucarate(2-); D-glucuronate; L-glutamine; Galantamine; Galantamine Glucuronide; L-glutamate; Glycine; Glycyl-L-asparagine; Glycyl-L-aspartate; glycine betaine; Glycerol; Glycerol 3-phosphate; glycolate; Gly-Cys; Glycyl-L-glutamine; Glycyl-L-glutamate; Glycylleucine; Glycyl-L-methionine; Glycylphenylalanine; Glycylproline; Glycyl-L-tyrosine.
Boundary reactions, extracellular space, both ways: Gemfibrozil; Gemfibrozil 1-O-Beta-Glucuronide; Gemfibrozil M1 (4-Ring Hydroxylated Metabolite); Gemfibrozil M2 (Benzyl Alcohol Metabolite); Gemfibrozil M3 (Benzoic Acid Metabolite); M3 Glucuronide; M2 Glucuronide; M1 Glucuronide; Guanosine; glucuronide-thiomethyl-acetaminophen conjugate; proton; Hydrogen; Water; Hexadecanoate (n-C16:0); hexanesulfonate; Hg2+; L-histidine; Hesperetin; Hesperetin 3,7-Diglucuronide; Hesperetin 3-O-Glucuronide (Aglycone Of Hesperidin); Hesperetin 3-O-Sulfate; Hesperetin 3-O-Glucuronide 7-Sulfate; Hesperetin 7-O-Glucuronide (Aglycone Of Hesperidin); Hesperetin 7-O-Sulfate; Hesperetin 7-O-Glucuronide 3-Sulfate; Hypoxanthine; ibuprofen-S; ibuprofen acyl glucuronide; L-Idonate; L-isoleucine; Indomethacin; Indomethacin Glucuronide; indole-3-acetate; Indole; Inosine; Indinavir; Indanyl Glucuronide M1; Isethionic acid; Isoniazid; Isosorbide 5-Mononitrate; Isosorbide 5-Mononitrate 2-Beta-D-Glucuronide; potassium; Ketoprofen (2-(3-Benzoylphenyl)Propionic Acid); Ketoprofen Glucuronide; D-lactate; L-lactate; Lactulose; Lactose; L-leucine; Losartan-E3174/ losartan-M6; Losartan; Losartan-N1-glucuronide; Losartan-M4 (glucuronide derivative); Losartan-N2-glucuronide / Losartan-M7; L-lysine; L-malate; Maltose; Maltohexaose; maltotriose; D-Mannose; D-Mannose 6-phosphate; mannotriose (beta-1,4); Midazolam; Midazolam Glucuronide; Midazolam-Glucuronide; Melibiose; methanol; D-Methionine; L-methionine; L-methionyl-L-alanine; L-methionine-R-sulfoxide; L-Methionine Sulfoxide; magnesium; Misonidazole; Misonidazole Glucuronide; Mn2+; D-Mannitol; 3-(n-Morpholino)Propanesulfonic Acid; Menaquinone 7; Menaquinone 8; Morphine; Morphine 3-Glucuronide; Morphine 6-Glucuronide; methanesulfonate; Metronidazole; Metronidazole Beta-D-Glucuronide; Sodium; Nicotinate; Nicotinamide; Nitrosochloramphenicol; Ammonium; NMN; Nitrite; Nitrate; Nisoldipine (M5); Nisoldipine (M5) Glucuronide; Norverapamil; Norverapamil Glucuronide; Nitrazepam, Benzalin, Neozepam; O2; octadecanoate (n-C18:0); O-Desmethylepigalantamine; O-Desmethylepigalantamine Glucuronide; O-Desmethylgalantamine; O-Desmethylgalantamine Glucuronide; Etravarine Monohydroxylated (M1, M2, M3); Etravarine Monohydroxylated Glucuronide (M7); P-Hydroxyphenobarbital; Phenobarbital O-Glucuronide; Ornithine; phenylacetate; Lead; p-Cresol; L-phenylalanine; Protoheme; p-hydroxyphenylpropionic acid; 3-(3-Hydroxyphenyl)Propionate Glucuronide; Phenacetin Glucuronide; hydrogenphosphate; Pimelate; (R)-Pantothenate; Propionate; Diphosphate; Phenylpropanoate; L-proline; Probenecid; Probenecid Acyl Beta-D-Glucuronide; Prontosil; Prontosil Glucuronide; Propranolol; Propranolol Glucuronide; Paroxetine Mi; Paroxetine Mii; Paroxetine Mii Glucuronide; Paroxetine Mi Glucuronide; Putrescine; pitavastatin; pitavastatin-glucuronide; pravastatin; pravastatin glucuronide; Pyridoxamine; Pyridoxal; Pyridoxine; Ubiquinone-8; R406; Lactam N-Glucuronide Of R406; R529; Glucuronide R529; R788 (Fostamatinib); Regorafenib.
Boundary reactions, extracellular space, both ways: regorafenib-N-ß-glucuronide; Repaglinide; Repaglinide Acyl-Beta-D-Glucuronide; D-ribose; Riboflavin; L-Rhamnose; SKF 104557 (N-Despropyl Ropinirole); SKF 104557 Carbamyl Glucuronide; SKF 96990; SKF 96990 Glucuronide; Hydroxy Ropinirole; SKF 89124 Glucuronide; rosuvastatin; rosuvastatin-glucuronide; Salicin; Sb-611855 (Intermediate Of M3); Sb_Y (Intermediate Of M4); D-glucitol; SCH 488128; SCH 57871; SCH 57871 Glucuronide; selenate; selenite; D-serine; L-serine; Nw 1689 (N-Dealkylated Safinamide); Nw 1689 Acyl Glucuronide; Sulfathiazole; Sulfathiazole Glucuronide; Siroheme; simvastatin-acyl-glucuronide; 2-Sulfamoylacetylphenol; 2-Sulfamoylacetylphenol Glucuronide; simvastatin dihydroxy acid form; SN-38; SN38 glucuronide; sulfate; Spermidine; Sulfinpyrazone; Sulfinpyrazone Glucuronide; Sulfinpyrazone Sulfone; Sulfinpyrazone Sulfone Glucuronide; Sitagliptin; Sitagliptin M3 (Ether Glucuronide Conjugate Of A Hydroxylated Derivative); Sitagliptin M4 (N-Carbomyl Glucuronide Conjugate); Stachyose; Succinate; Sucrose; sulfoacetate; D-Tagaturonate; N-(2-Methyl-3-Chlorophenyl)-Anthranilic Acid; Taurine; Troglitazone; Troglitazone Glucuronide; 5,6,7,8-Tetrahydrofolate; Thiamin; L-threonine; thiomethyl-sulphoxide-conjugate-acetaminophen; Thymidine; Tolfenamic Acid; Tolfenamic Acid 1A; Tolfenamic Acid 1B; Tolfenamic Acid 1X; Tolfenamic Acid 2; Tolfenamic Acid 2A; Tolfenamic Acid 3; Tolfenamic Acid 4; N-(2-Hydroxymethyl-3-Chlorophenyl)-Anthranilic Acid; N-(2-Hydroxymethyl-3-Chloro-4-Hydroxyphenyl)-Anthranilic Acid; N-(2-Formyl-3-Chlorophenyl) Anthranilic Acid; N-(2-Methyl-3- Chloro-4-Hydroxyphenyl)-Anthranilic Acid; Tolfenamic Acid M4A; N-(2-Methyl-3-Chloro-5-Hydroxyphenyl)-Anthranilic Acid; Tolfenamic Acid M5A; Tolfenamic Acid M5B; N-(2-Carboxy-3-Chlorophenyl)-Anthranilic Acid; N-(2-Methyl-3-Chloro-4-Metoxyphenyl)-Anthranilic Acid; Telmisartan; Telmisartan Glucuronide; trimethylamine; thiomethyl-conjugate-acetaminophen; Trimethylamine N-oxide; Tolcapone; Tolcapone N-Acetyl Amino Metabolite; Tolcapone N-Acetyl Amino Glucuronide; Tolcapone Amine Derivative; Tolcapone Amine Glucuronide; Tolcapone 3-Beta-D-Glucuronide; Tempol 1-O-Glucuronide And 4-O-Glucoside; Tempol 4-O-Glucoside; Tempol 4-O-Glucuronide; Tempol Hydroxylamine; Trehalose; L-tryptophan; thiomethyl-sulphoxide-acetaminophen-glucuronide; thiosulfate(2-); tetradecanoate (n-C14:0); L-tyrosine; uracil; Uridine; L-valine; Xanthine; xanthosine; aldehydo-D-xylose; Zinc.

Subsystem: Exchange/demand reaction